blankName (SysBioChalmers/Yarrowia_Multifactor): Lysine degradation
Organism: Yarrowia lipolytica CLIB122
4 reactions and 3 genes.

- NAD [mitochondrion] + 2-oxoadipic acid [mitochondrion] + CoA [mitochondrion] + 404.796 prot_Q6CDN6 [cytoplasm] => glutaryl-CoA [mitochondrion] + NADH [mitochondrion] + CO2 [mitochondrion]. 2-oxoadipate dehydrogenase, encoded by YALI0B22550g.
- crotonoyl-CoA [mitochondrion] + H2O [mitochondrion] + 1.62349 prot_Q6C0L1 [cytoplasm] => (S)-3-hydroxybutanoyl-CoA [mitochondrion]. crotonyl-CoA hydratase, encoded by YALI0F23749g.
- (S)-3-hydroxybutanoyl-CoA [mitochondrion] + 2.04165 prot_Q6C0L1 [cytoplasm] => crotonoyl-CoA [mitochondrion] + H2O [mitochondrion]. crotonyl-CoA hydratase (reversible), encoded by YALI0F23749g.
- (S)-3-hydroxybutanoyl-CoA [mitochondrion] + NAD [mitochondrion] + 0.881552 prot_Q6CF43 [cytoplasm] => acetoacetyl-CoA [mitochondrion] + H+_p+1 [mitochondrion] + NADH [mitochondrion]. (S)-3-Hydroxybutanoyl-CoA oxidoreductase, encoded by YALI0B10406g.